One subsystem of Soybean_GSMM (LucianaMartins26/DielModels), a genome-scale metabolic model of an organism or community that the file does not name: 10 reactions and 48 genes.
The model file names no subsystems; reactions are grouped by the subsystem or pathway that their identifiers have in BiGG, VMH, KEGG or MetaCyc, so a group may be only a fragment of its pathway.

1. ATP:choline phosphotransferase
   ATP + choline → ADP + phosphocholine + H+  (cytosol)
   Genes: GN7V-57620 or GN7V-65354 or GN7V-57349 or GN7V-62726 or G-9861 or G-9860

2. CTP:choline-phosphate cytidylyltransferase
   CTP + phosphocholine + H+ → CDP-choline + diphosphate  (cytosol)
   Genes: GN7V-42540 or GN7V-48648 or GN7V-50249 or GN7V-52190 or GN7V-59075

3. CTP:ethanolamine-phosphate cytidylyltransferase
   CTP + phosphoryl-ethanolamine + H+ → CDP-ethanolamine + diphosphate  (cytosol)
   Genes: GN7V-45155 or GN7V-48263 or GN7V-54788 or GN7V-61504

4. CTP:N-methylethanolamine-phosphate cytidylyltransferase
   N-methylethanolamine phosphate + CTP + H+ → CDP-N-methylethanolamine + diphosphate  (cytosol)

5. RXN-5641
   H+ + L-Serine → CO2 + ethanolamine  (cytosol)
   Genes: GN7V-52478 or GN7V-62854 or GN7V-44104 or GN7V-62183 or GN7V-61145 or GN7V-54972 or GN7V-48301 or GN7V-53205 or GN7V-52838 or GN7V-63537

6. ATP:ethanolamine O-phosphotransferase
   ATP + ethanolamine → ADP + phosphoryl-ethanolamine + H+  (cytosol)
   Genes: GN7V-63698 or GN7V-65354 or GN7V-65766 or GN7V-48254 or GN7V-57349 or GN7V-57388 or GN7V-57620 or GN7V-58096 or GN7V-59791 or GN7V-62726

7. S-Adenosyl-L-methionine:ethanolamine-phosphate N-methyltransferase
   phosphoryl-ethanolamine + S-adenosyl-L-methionine → S-adenosyl-L-homocysteine + N-methylethanolamine phosphate + H+  (cytosol)
   Genes: GN7V-45905 or GN7V-64538 or GN7V-64899 or GN7V-65245 or GN7V-65289 or GN7V-65678 or GN7V-65951 or GN7V-66097 or GN7V-66306 or GN7V-66569 or GN7V-66741 or GN7V-66857 or GN7V-67144 or GN7V-67209 or GN7V-67254 or GN7V-58113 or GN7V-56993

8. S-Adenosyl-L-methionine:methylethanolamine phosphate
   N-methylethanolamine phosphate + S-adenosyl-L-methionine → S-adenosyl-L-homocysteine + N-dimethylethanolamine phosphate + H+  (cytosol)
   Genes: GN7V-64899 or GN7V-58113 or GN7V-56993

9. S-Adenosyl-L-methionine:phosphodimethylethanolamine
   N-dimethylethanolamine phosphate + S-adenosyl-L-methionine → S-adenosyl-L-homocysteine + phosphocholine + H+  (cytosol)
   Genes: GN7V-45905 or GN7V-64538 or GN7V-64899 or GN7V-65245 or GN7V-65289 or GN7V-65678 or GN7V-65951 or GN7V-66097 or GN7V-66306 or GN7V-66569 or GN7V-66741 or GN7V-66857 or GN7V-67144 or GN7V-67209 or GN7V-56993 or GN7V-58113

10. RXN4FS-3
   N-dimethylethanolamine phosphate + CTP + H+ → CDP-N-dimethylethanolamine + diphosphate  (cytosol)

Subsystem: superpathway of phospholipid biosynthesis II (plants)